AGORA2 Escherichia coli KTE9: Butanoate metabolism
Organism: Escherichia coli KTE9
8 reactions and 9 genes.

1. (S)-3-Hydroxybutanoyl-coa[c] 3-epimerase (3HBCOAE), EC 5.1.2.3
   (S)-3-hydroxybutanoyl-CoA(4-) <-> (R)-3-hydroxybutanoyl-CoA(4-)  (cytosol)
   Genes: (WCK_RS07500 or WCK_RS22150) or (WCK_RS07500 or WCK_RS22150)

2. Acetyl-CoA:acetoacetyl-CoA transferase, reversible (ACACCTr), EC 2.8.3.8
   Acetoacetyl-CoA + Acetate <-> Acetoacetate + Acetyl-CoA  (cytosol)
   Genes: (WCK_RS10750 or WCK_RS08080) and (WCK_RS08085 or WCK_RS10750)

3. Acetyl-CoA:butyrate-CoA transferase, reversible (BUTCTr), EC 2.8.3.8
   Acetate + Butanoyl-CoA <-> Acetyl-CoA + Butyrate  (cytosol)
   Genes: (WCK_RS10750 or WCK_RS08085) and (WCK_RS10750 or WCK_RS08080)

4. glutaryl-CoA dehydrogenase (GLUTCOADH2), EC 1.3.8.6
   FAD + glutaryl-CoA(5-) + H+ -> crotonoyl-CoA(4-) + CO2 + FADH2  (cytosol)

5. acyl-CoA dehydrogenase (butanoyl-CoA) (ACOAD1), EC 1.3.8.1
   crotonoyl-CoA(4-) + H+ + NADH <-> Butanoyl-CoA + NAD+  (cytosol)
   Genes: WCK_RS18260

6. malate decarboxylating oxidoreductase (decarboxylating) (MALDDH), EC 1.1.1.83
   D-Malate + NAD+ -> CO2 + NADH + Pyruvate  (cytosol)
   Genes: WCK_RS10215 and WCK_RS10215

7. succinate-semialdehyde dehydrogenase (NAD), reversible (SSALxr), EC 1.2.1.16, 1.2.1.24
   H2O + NAD+ + Succinic semialdehyde <-> 2 H+ + NADH + Succinate  (cytosol)
   Genes: WCK_RS11740

8. succinate-semialdehyde dehydrogenase (NADP), reversible (SSALyr), EC 1.2.1.16
   H2O + NADP+ + Succinic semialdehyde <-> 2 H+ + NADPH + Succinate  (cytosol)
   Genes: WCK_RS05930